# Cardiolipin Biosynthesis CL(i-12:0/a-13:0/a-17:0/i-21:0) (SMP0049515, PW050423)

Organism: Homo sapiens
Category: Disease

## Summary
Cardiolipin (CL) is an important component of the inner mitochondrial membrane where it constitutes about 20% of the total lipid composition. It is essential for the optimal function of numerous enzymes that are involved in mitochondrial energy metabolism. (Wikipedia) Cardiolipin biosynthesis occurs mainly in the mitochondria, but there also exists an alternative synthesis route for CDP-diacylglycerol that takes place in the endoplasmic reticulum. This second route may supplement this pathway. All membrane-localized enzymes are coloured dark green in the image. First, dihydroxyacetone phosphate (or glycerone phosphate) from glycolysis is used by the cytosolic enzyme glycerol-3-phosphate dehydrogenase [NAD(+)] to synthesize sn-glycerol 3-phosphate. Second, the mitochondrial outer membrane enzyme glycerol-3-phosphate acyltransferase esterifies an acyl-group to the sn-1 position of sn-glycerol 3-phosphate to form 1-acyl-sn-glycerol 3-phosphate (lysophosphatidic acid or LPA). Third, the enzyme 1-acyl-sn-glycerol-3-phosphate acyltransferase converts LPA into phosphatidic acid (PA or 1,2-diacyl-sn-glycerol 3-phosphate) by esterifying an acyl-group to the sn-2 position of the glycerol backbone. PA is then transferred to the inner mitochondrial membrane to continue cardiolipin synthesis. Fourth, magnesium-dependent phosphatidate cytidylyltransferase catalyzes the conversion of PA into CDP-diacylglycerol. Fifth, CDP-diacylglycerol--glycerol-3-phosphate 3-phosphatidyltransferase synthesizes phosphatidylglycerophosphate (PGP). Sixth, phosphatidylglycerophosphatase and protein-tyrosine phosphatase dephosphorylates PGP to form phosphatidylglycerol (PG). Last, cardiolipin synthase catalyzes the synthesis of cardiolipin by transferring a phosphatidyl group from a second CDP-diacylglycerol to PG. It requires a divalent metal cation cofactor. Newly synthesized cardiolipins undergo remodeling, a process carried out by the enzyme tafazzin. A mutated tafazzin gene disrupts this post-synthetic remodeling and causes Barth syndrome (BTHS), an X-linked human disease (PMID: 16973164). BTHS patients seem to lack acyl specificity and consequently, many potential cardiolipin species can exist (PMID: 16226238).

## Steps
1. NADH + Dihydroxyacetone phosphate + Hydrogen Ion => NAD + Glycerol 3-phosphate; catalyst: Glycerol-3-phosphate dehydrogenase [NAD(+)], cytoplasmic (GPD1)
2. Isododecanoyl-CoA + Glycerol 3-phosphate => Coenzyme A + LPA(i-12:0/0:0); catalyst: Glycerol-3-phosphate acyltransferase 1, mitochondrial (GPAM)
3. LPA(i-12:0/0:0) + Anteisotridecanoyl-CoA => Coenzyme A + PA(i-12:0/a-13:0); catalyst: 1-acyl-sn-glycerol-3-phosphate acyltransferase epsilon (AGPAT5)
4. Cytidine triphosphate + PA(i-12:0/a-13:0) => CDP-DG(i-12:0/a-13:0) + Pyrophosphate; catalyst: Phosphatidate cytidylyltransferase 2 (CDS2); EC 2.7.7.41
5. CDP-DG(i-12:0/a-13:0) + Glycerol 3-phosphate => Cytidine monophosphate + PGP(i-12:0/a-13:0); catalyst: CDP-diacylglycerol--glycerol-3-phosphate 3-phosphatidyltransferase, mitochondrial (PGS1); EC 2.7.8.5
6. Water + PGP(i-12:0/a-13:0) => PG(i-12:0/a-13:0) + Phosphate; catalyst: Phosphatidylglycerophosphatase and protein-tyrosine phosphatase 1 (PTPMT1)
7. CDP-DG(a-17:0/i-21:0) + PG(i-12:0/a-13:0) => Cytidine monophosphate + CL(i-12:0/a-13:0/a-17:0/i-21:0); catalyst: Cardiolipin synthase (CRLS1)

## Linked pathways
Glycolysis via Dihydroxyacetone phosphate

## Proteins
Phosphatidate cytidylyltransferase 2 (CDS2, O95674); Cardiolipin synthase (CRLS1, Q9UJA2); CDP-diacylglycerol--glycerol-3-phosphate 3-phosphatidyltransferase, mitochondrial (PGS1, Q32NB8); Glycerol-3-phosphate acyltransferase 1, mitochondrial (GPAM, Q9HCL2); Glycerol-3-phosphate dehydrogenase [NAD(+)], cytoplasmic (GPD1, P21695); Phosphatidylglycerophosphatase and protein-tyrosine phosphatase 1 (PTPMT1, Q8WUK0); 1-acyl-sn-glycerol-3-phosphate acyltransferase epsilon (AGPAT5, Q9NUQ2)

## Metabolites
Anteisotridecanoyl-CoA; CDP-DG(a-17:0/i-21:0); CDP-DG(i-12:0/a-13:0); CL(i-12:0/a-13:0/a-17:0/i-21:0); Coenzyme A; Cytidine monophosphate; Cytidine triphosphate; Dihydroxyacetone phosphate; Glycerol 3-phosphate; Hydrogen Ion; Isododecanoyl-CoA; LPA(i-12:0/0:0); NAD; NADH; PA(i-12:0/a-13:0); PG(i-12:0/a-13:0); PGP(i-12:0/a-13:0); Phosphate; Pyrophosphate; Water

## References
PMID 16678169, PMID 21173190, PMID 22409430, PMID 18238778, PMID 16460752, PMID 24549054, PMID 7772607, PMID 14702039, PMID 17974005